Cardiolipin Biosynthesis CL(14:0/18:1(9Z)/18:3(9Z,12Z,15Z)/20:5(5Z,8Z,11Z,14Z,17Z)) (SMP0083113, PW084131)

Organism: Caenorhabditis elegans
Category: Metabolic

Description
Cardiolipin (CL) is an important component of the inner mitochondrial membrane where it constitutes about 20% of the total lipid composition. It is essential for the optimal function of numerous enzymes that are involved in mitochondrial energy metabolism (Wikipedia). Cardiolipin biosynthesis occurs mainly in the mitochondria, but there also exists an alternative synthesis route for CDP-diacylglycerol that takes place in the endoplasmic reticulum. This second route may supplement this pathway. All membrane-localized enzymes are coloured dark green in the image. First, dihydroxyacetone phosphate (or glycerone phosphate) from glycolysis is used by the cytosolic enzyme glycerol-3-phosphate dehydrogenase [NAD(+)] to synthesize sn-glycerol 3-phosphate. Second, the mitochondrial outer membrane enzyme glycerol-3-phosphate acyltransferase esterifies an acyl-group to the sn-1 position of sn-glycerol 3-phosphate to form 1-acyl-sn-glycerol 3-phosphate (lysophosphatidic acid or LPA). Third, the enzyme 1-acyl-sn-glycerol-3-phosphate acyltransferase converts LPA into phosphatidic acid (PA or 1,2-diacyl-sn-glycerol 3-phosphate) by esterifying an acyl-group to the sn-2 position of the glycerol backbone. PA is then transferred to the inner mitochondrial membrane to continue cardiolipin synthesis. Fourth, magnesium-dependent phosphatidate cytidylyltransferase catalyzes the conversion of PA into CDP-diacylglycerol. Fifth, CDP-diacylglycerol--glycerol-3-phosphate 3-phosphatidyltransferase synthesizes phosphatidylglycerophosphate (PGP). Sixth, phosphatidylglycerophosphatase and protein-tyrosine phosphatase dephosphorylates PGP to form phosphatidylglycerol (PG). Last, cardiolipin synthase catalyzes the synthesis of cardiolipin by transferring a phosphatidyl group from a second CDP-diacylglycerol to PG.

Proteins
Probable glycerol-3-phosphate dehydrogenase 2 (gpdh-2, P34517); Probable cardiolipin synthase (CMP-forming) (crls-1, O01916); Uncharacterized protein (F13D11.3, Q19388); CDP-diacylglycerol--glycerol-3-phosphate 3-phosphatidyltransferase (pgs-1, Q9BL79); Phosphatidate cytidylyltransferase (cdgs-1, P53439); Putative 1-acyl-sn-glycerol-3-phosphate acyltransferase acl-1 (acl-1, Q93841); Probable glycerol-3-phosphate acyltransferase, mitochondrial (acl-6, Q22949)

Metabolites
CDP-DG(14:0/18:1(9Z)); CDP-DG(18:3(9Z,12Z,15Z)/20:5(5Z,8Z,11Z,14Z,17Z)); CL(14:0/18:1(9Z)/18:3(9Z,12Z,15Z)/20:5(5Z,8Z,11Z,14Z,17Z)); Coenzyme A; Cytidine monophosphate; Cytidine triphosphate; Dihydroxyacetone phosphate; Glycerol 3-phosphate; Hydrogen Ion; LPA(14:0/0:0); NAD; NADH; Oleoyl-CoA; PA(14:0/18:1(9Z)); PG(14:0/18:1(9Z)); PGP(14:0/18:1(9Z)); Phosphate; Pyrophosphate; Tetradecanoyl-CoA; Water

Reactions
1. NADH + Dihydroxyacetone phosphate + Hydrogen Ion => NAD + Glycerol 3-phosphate; catalysed by Glycerol-3-phosphate dehydrogenase [NAD(+)], cytoplasmic (gpdh-2)
2. Tetradecanoyl-CoA + Glycerol 3-phosphate => Coenzyme A + LPA(14:0/0:0); catalysed by Probable glycerol-3-phosphate acyltransferase, mitochondrial (acl-6)
3. Oleoyl-CoA + LPA(14:0/0:0) => Coenzyme A + PA(14:0/18:1(9Z)); catalysed by Putative 1-acyl-sn-glycerol-3-phosphate acyltransferase acl-1 (acl-1)
4. Transport: PA(14:0/18:1(9Z)) [Mitochondrial Outer Membrane] => PA(14:0/18:1(9Z)) [Mitochondrial Inner Membrane]
5. Cytidine triphosphate + PA(14:0/18:1(9Z)) => CDP-DG(14:0/18:1(9Z)) + Pyrophosphate; catalysed by Phosphatidate cytidylyltransferase (cdgs-1); EC 2.7.7.41
6. CDP-DG(14:0/18:1(9Z)) + Glycerol 3-phosphate => Cytidine monophosphate + PGP(14:0/18:1(9Z)); catalysed by CDP-diacylglycerol--glycerol-3-phosphate 3-phosphatidyltransferase (pgs-1); EC 2.7.8.5
7. Water + PGP(14:0/18:1(9Z)) => PG(14:0/18:1(9Z)) + Phosphate; catalysed by Uncharacterized protein (F13D11.3)
8. PG(14:0/18:1(9Z)) + CDP-DG(18:3(9Z,12Z,15Z)/20:5(5Z,8Z,11Z,14Z,17Z)) => Cytidine monophosphate + CL(14:0/18:1(9Z)/18:3(9Z,12Z,15Z)/20:5(5Z,8Z,11Z,14Z,17Z)); catalysed by Probable cardiolipin synthase (CMP-forming) (crls-1)

Linked pathways
Glycolysis via Dihydroxyacetone phosphate